One subsystem of iIT341 (areias03/tmCOM), a genome-scale metabolic model of Helicobacter pylori 26695: 7 reactions and 7 genes.

1. _3-deoxy-D-arabino-heptulosonate 7-phosphate synthetase, EC 4.1.2.15
   D-Erythrose 4-phosphate + H2O + Phosphoenolpyruvate => 2-Dehydro-3-deoxy-D-arabino-heptonate 7-phosphate + Phosphate  (cytosol)
   Genes: HP0134

2. _3-dehydroquinate synthase, EC 4.2.3.4
   2-Dehydro-3-deoxy-D-arabino-heptonate 7-phosphate => 3-Dehydroquinate + Phosphate  (cytosol)
   Genes: HP0283

3. _3-dehydroquinate dehydratase, EC 4.2.1.10
   3-Dehydroquinate <=> 3-Dehydroshikimate + H2O  (cytosol)
   Genes: HP1038

4. shikimate dehydrogenase, EC 1.1.1.25
   H+ + NADPH + 3-Dehydroshikimate <=> NADP+ + Shikimate  (cytosol)
   Genes: HP1249

5. shikimate kinase, EC 2.7.1.71
   Shikimate + ATP => H+ + Shikimate 5-phosphate + ADP  (cytosol)
   Genes: HP0157

6. _3-phosphoshikimate 1-carboxyvinyltransferase, EC 2.5.1.19
   Shikimate 5-phosphate + Phosphoenolpyruvate <=> 5-O-(1-Carboxyvinyl)-3-phosphoshikimate + Phosphate  (cytosol)
   Genes: HP0401

7. chorismate synthase, EC 4.2.3.5
   5-O-(1-Carboxyvinyl)-3-phosphoshikimate => chorismate + Phosphate  (cytosol)
   Genes: HP0663

Genes: HP1038, HP0283, HP1249, HP0663, HP0157, HP0401, HP0134

Subsystem: Chorismate Biosynthesis